One subsystem of NT5001 (franciscozorrilla/melanie_screen_GEMs), a genome-scale metabolic model of an organism or community that the file does not name: 21 reactions and 31 genes.
The model file names no subsystems; reactions are grouped by the subsystem or pathway that their identifiers have in BiGG, VMH, KEGG or MetaCyc, so a group may be only a fragment of its pathway.

1. ATP synthase (four protons for one ATP) (periplasm), EC 3.6.3.14
   ADP [cytosol] + Phosphate [cytosol] + 4 H+ [periplasm] -> ATP [cytosol] + 3 H+ [cytosol] + H2O [cytosol]
   Genes: NZ_AP025240_1_3123 or (NZ_AP025240_1_3123 and NZ_AP025240_1_3130) or (NZ_AP025240_1_3123 and NZ_AP025240_1_3128 and NZ_AP025240_1_3130) or (NZ_AP025240_1_3124 and NZ_AP025240_1_3127 and NZ_AP025240_1_3130) or (NZ_AP025240_1_3123 and NZ_AP025240_1_3124 and NZ_AP025240_1_3130 and NZ_AP025240_1_3131)

2. Calcium transport via ABC system, EC 3.6.3.8
   ATP [cytosol] + H2O [cytosol] + Calcium [extracellular space] -> ADP [cytosol] + Calcium [cytosol] + H+ [cytosol] + Phosphate [cytosol]
   Genes: NZ_AP025240_1_1408

3. Cytochrome oxidase bd (ubiquinol-8: 2 protons)
   2 H+ [cytosol] + 0.5 O2 [cytosol] + Ubiquinol-8 [cytosol] -> H2O [cytosol] + Ubiquinone-8 [cytosol] + 2 H+ [extracellular space]
   Genes: NZ_AP025240_1_2800 or (NZ_AP025240_1_2799 and NZ_AP025240_1_2800)

4. Cytochrome oxidase bd (ubiquinol-8: 2 protons) (periplasm)
   2 H+ [cytosol] + 0.5 O2 [cytosol] + Ubiquinol-8 [cytosol] -> H2O [cytosol] + Ubiquinone-8 [cytosol] + 2 H+ [periplasm]
   Genes: NZ_AP025240_1_2799 or NZ_AP025240_1_2800 or (NZ_AP025240_1_2799 and NZ_AP025240_1_2800)

5. L-Lactate dehydrogenase (ubiquinone), EC 1.1.2.3
   L-Lactate + Ubiquinone-8 -> Pyruvate + Ubiquinol-8  (cytosol)
   Genes: NZ_AP025240_1_2811 and NZ_AP025240_1_2812

6. NADH dehydrogenase (ubiquinone-8 & 3 protons), EC 1.6.5.3
   4 H+ [cytosol] + NADH [cytosol] + Ubiquinone-8 [cytosol] -> NAD+ [cytosol] + Ubiquinol-8 [cytosol] + 3 H+ [extracellular space]
   Genes: NZ_AP025240_1_1738 and NZ_AP025240_1_1739 and NZ_AP025240_1_1741

7. NADH dehydrogenase (ubiquinone-8 & 3 protons) (periplasm), EC 1.6.5.3
   4 H+ [cytosol] + NADH [cytosol] + Ubiquinone-8 [cytosol] -> NAD+ [cytosol] + Ubiquinol-8 [cytosol] + 3 H+ [periplasm]
   Genes: (NZ_AP025240_1_1738 and NZ_AP025240_1_1741) or (NZ_AP025240_1_1738 and NZ_AP025240_1_1739 and NZ_AP025240_1_1741)

8. NADH dehydrogenase (demethylmenaquinone-8 & 3 protons) (periplasm), EC 1.6.5.3
   2-Demethylmenaquinone 8 [cytosol] + 4 H+ [cytosol] + NADH [cytosol] -> 2-Demethylmenaquinol 8 [cytosol] + NAD+ [cytosol] + 3 H+ [periplasm]
   Genes: (NZ_AP025240_1_1738 and NZ_AP025240_1_1741) or (NZ_AP025240_1_1738 and NZ_AP025240_1_1739 and NZ_AP025240_1_1741)

9. NADH2r
   H+ + NADH + Ubiquinone -> NAD+ + Ubiquinol  (cytosol)
   Genes: NZ_AP025240_1_1741

10. NADH dehydrogenase (ubiquinone-8 )
   H+ + NADH + Ubiquinone-8 -> NAD+ + Ubiquinol-8  (cytosol)
   Genes: NZ_AP025240_1_1733 or NZ_AP025240_1_1741

11. NADH dehydrogenase (demethylmenaquinone-8 & 2.8 protons), EC 1.6.5.3
   2-Demethylmenaquinone 8 [cytosol] + 3.8 H+ [cytosol] + NADH [cytosol] -> 2-Demethylmenaquinol 8 [cytosol] + NAD+ [cytosol] + 2.8 H+ [extracellular space]
   Genes: NZ_AP025240_1_1738 and NZ_AP025240_1_1739 and NZ_AP025240_1_1741

12. NADH dehydrogenase (demethylmenaquinone-8 & 0 protons)
   2-Demethylmenaquinone 8 + H+ + NADH -> 2-Demethylmenaquinol 8 + NAD+  (cytosol)
   Genes: NZ_AP025240_1_1741

13. Thioredoxin reductase (NADPH), EC 1.8.1.9
   H+ + NADPH + Oxidized thioredoxin -> NADP+ + Reduced thioredoxin  (cytosol)
   Genes: NZ_AP025240_1_1435 or NZ_AP025240_1_2132 or NZ_AP025240_1_2361 or NZ_AP025240_1_2541 or NZ_AP025240_1_3610 or NZ_AP025240_1_953 or (NZ_AP025240_1_1435 and NZ_AP025240_1_3610) or (NZ_AP025240_1_1864 and NZ_AP025240_1_1998) or (NZ_AP025240_1_1864 and NZ_AP025240_1_3610) or (NZ_AP025240_1_2132 and NZ_AP025240_1_3610) or (NZ_AP025240_1_2360 and NZ_AP025240_1_3610)

14. Cytochrome oxidase bd (menaquinol-8: 2 protons) (periplasm)
   2 H+ [cytosol] + Menaquinol 8 [cytosol] + 0.5 O2 [cytosol] -> H2O [cytosol] + Menaquinone 8 [cytosol] + 2 H+ [periplasm]
   Genes: NZ_AP025240_1_2800 or NZ_AP025240_1_4103

15. L-Lactate dehydrogenase (menaquinone), EC 1.1.2.3
   L-Lactate + Menaquinone 8 -> Menaquinol 8 + Pyruvate  (cytosol)
   Genes: NZ_AP025240_1_2811 and NZ_AP025240_1_2812

16. NADH dehydrogenase (menaquinone-8 & 0 protons)
   H+ + Menaquinone 8 + NADH -> Menaquinol 8 + NAD+  (cytosol)
   Genes: NZ_AP025240_1_1741

17. NADH dehydrogenase (menaquinone-8 & 3 protons) (periplasm), EC 1.6.5.3
   4 H+ [cytosol] + Menaquinone 8 [cytosol] + NADH [cytosol] -> Menaquinol 8 [cytosol] + NAD+ [cytosol] + 3 H+ [periplasm]
   Genes: (NZ_AP025240_1_1738 and NZ_AP025240_1_1741) or (NZ_AP025240_1_1738 and NZ_AP025240_1_1739 and NZ_AP025240_1_1740) or (NZ_AP025240_1_1738 and NZ_AP025240_1_1739 and NZ_AP025240_1_1741) or (NZ_AP025240_1_1733 and NZ_AP025240_1_1734 and NZ_AP025240_1_1735 and NZ_AP025240_1_1737 and NZ_AP025240_1_1739 and NZ_AP025240_1_1741)

18. NADH dehydrogenase (menaquinone-8 & 2 protons), EC 1.6.5.3
   3 H+ [cytosol] + Menaquinone 8 [cytosol] + NADH [cytosol] -> Menaquinol 8 [cytosol] + NAD+ [cytosol] + 2 H+ [extracellular space]
   Genes: NZ_AP025240_1_1738 and NZ_AP025240_1_1739 and NZ_AP025240_1_1741

19. Cytochrome oxidase bd (plastocianine-8  2 protons) (periplasm)
   0.5 O2 + Plastoquinol -> H2O + Plastoquinone  (periplasm)

20. NAD(P)H dehydrogenase (plastoquinone-8 & 3 protons) (periplasm)
   4 H+ [cytosol] + NADPH [cytosol] + Plastoquinone [periplasm] -> NADP+ [cytosol] + 3 H+ [periplasm] + Plastoquinol [periplasm]
   Genes: (NZ_AP025240_1_1733 and NZ_AP025240_1_1736 and NZ_AP025240_1_1739 and NZ_AP025240_1_1741 and NZ_AP025240_1_1742) or (NZ_AP025240_1_1733 and NZ_AP025240_1_1734 and NZ_AP025240_1_1736 and NZ_AP025240_1_1739 and NZ_AP025240_1_1741 and NZ_AP025240_1_1742)

21. NAD(P)H dehydrogenase (plastoquinone-8 & 3 protons) (periplasm)
   4 H+ [cytosol] + NADH [cytosol] + Plastoquinone [periplasm] -> NAD+ [cytosol] + 3 H+ [periplasm] + Plastoquinol [periplasm]
   Genes: (NZ_AP025240_1_1733 and NZ_AP025240_1_1736 and NZ_AP025240_1_1739 and NZ_AP025240_1_1741 and NZ_AP025240_1_1742) or (NZ_AP025240_1_1733 and NZ_AP025240_1_1734 and NZ_AP025240_1_1736 and NZ_AP025240_1_1739 and NZ_AP025240_1_1741 and NZ_AP025240_1_1742)

Genes: NZ_AP025240_1_3123, NZ_AP025240_1_3130, NZ_AP025240_1_3128, NZ_AP025240_1_3124, NZ_AP025240_1_3127, NZ_AP025240_1_3131, NZ_AP025240_1_1408, NZ_AP025240_1_2800, NZ_AP025240_1_2799, NZ_AP025240_1_4103, NZ_AP025240_1_2811, NZ_AP025240_1_2812, NZ_AP025240_1_1741, NZ_AP025240_1_1738, NZ_AP025240_1_1739, NZ_AP025240_1_1740, NZ_AP025240_1_1733, NZ_AP025240_1_1734, NZ_AP025240_1_1735, NZ_AP025240_1_1737, NZ_AP025240_1_1736, NZ_AP025240_1_1742, NZ_AP025240_1_1435, NZ_AP025240_1_2132, NZ_AP025240_1_2361, NZ_AP025240_1_2541, NZ_AP025240_1_3610, NZ_AP025240_1_953, NZ_AP025240_1_1864, NZ_AP025240_1_1998, NZ_AP025240_1_2360

Subsystem: Oxidative Phosphorylation